blankName (saracardoso/Metabolic_Models): Beta oxidation of poly-unsaturated fatty acids (mitochondrial)
Organism: Homo sapiens
22 reactions and 11 genes.

reaction | equation | compartment | EC | gene rule | PMID
MAR01174 | 3-oxo-10(R)-hydroxy-octadeca-(6E,8E,12Z)-trienoate + CoA -> 8(R)-hydroxy-hexadeca-(4E,6E,10Z)-trienoate + acetyl-CoA | mitochondria | 2.3.1.16, 1.1.1.211 | HADHA and HADHB and ACAA2 | 11356170
MAR01175 | 8(R)-hydroxy-hexadeca-(4E,6E,10Z)-trienoate + O2 -> 8(R)-hydroxy-hexadeca-(2E,4E,6E,10Z)-tetraenoate + H2O2 | mitochondria | 1.3.3.6 | ACOX3 or ACOX1 | 11356170
MAR01176 | 8(R)-hydroxy-hexadeca-(2E,4E,6E,10Z)-tetraenoate + H+ + NADPH -> 8(R)-hydroxy-hexadeca-(2E,6E,10Z)-trienoate + NADP+ | mitochondria | 1.3.1.34 | DECR1 or DECR2 | 11356170
MAR01177 | 8(R)-hydroxy-hexadeca-(2E,6E,10Z)-trienoate + H2O -> 3(S),8(R)-dihydroxy-(6E,10Z)-hexadecadienoate | mitochondria | 4.2.1.17 | HADHA and EHHADH and ECHS1 | 11356170
MAR01178 | 3(S),8(R)-dihydroxy-(6E,10Z)-hexadecadienoate + NAD+ -> 3-oxo-8(R)-hydroxy-hexadeca-(6E,10Z)-dienoate + H+ + NADH | mitochondria | 1.1.1.35, 1.1.1.211 | HSD17B10 and HADHA and HADH | 11356170
MAR01179 | 3-oxo-8(R)-hydroxy-hexadeca-(6E,10Z)-dienoate + CoA -> 6(R)-hydroxy-tetradeca-(4E,8Z)-dienoate + acetyl-CoA | mitochondria | 2.3.1.16, 1.1.1.211 | HADHA and HADHB and ACAA2 | 11356170
MAR01180 | 6(R)-hydroxy-tetradeca-(4E,8Z)-dienoate + O2 -> 6(R)-hydroxy-tetradeca-(2E,4E,8Z)-trienoate + H2O2 | mitochondria | 1.3.3.6 | ACOX3 or ACOX1 | 11356170
MAR01181 | 6(R)-hydroxy-tetradeca-(2E,4E,8Z)-trienoate + H+ + NADPH <-> 6(R)-hydroxy-tetradeca-(2E,8Z)-dienoate + NADP+ | mitochondria | 1.3.1.34 | DECR1 or DECR2 | 11356170
MAR01182 | 6(R)-hydroxy-tetradeca-(2E,8Z)-dienoate + H2O -> 3(S),6(R)-dihydroxy-tetradec-(8Z)-enoate | mitochondria | 4.2.1.17 | HADHA and EHHADH and ECHS1 | 11356170
MAR01183 | 3(S),6(R)-dihydroxy-tetradec-(8Z)-enoate + NAD+ -> 3-oxo-6(R)-hydroxy-tetradec-8-cis-enoate + H+ + NADH | mitochondria | 1.1.1.35, 1.1.1.211 | HSD17B10 and HADHA and HADH | 11356170
MAR01184 | 3-oxo-6(R)-hydroxy-tetradec-8-cis-enoate + CoA -> 4(R)-hydroxy-dodec-(6Z)-enoate + acetyl-CoA | mitochondria | 2.3.1.16, 1.1.1.211 | HADHA and HADHB and ACAA2 | 11356170
MAR01221 | 3-oxo-8(S)-hydroxy-hexadeca-(6E,10Z)-dienoate + CoA <-> 6(S)-hydroxy-tetradeca-(4E,8Z)-dienoate + acetyl-CoA | mitochondria | 2.3.1.16, 1.1.1.211 | HADHA and HADHB and ACAA2 | 11356170
MAR01223 | 6(S)-hydroxy-tetradeca-(4E,8Z)-dienoate + O2 -> 6(S)-hydroxy-tetradeca-(2E,4E,8Z)-trienoate + H2O2 | mitochondria | 1.3.3.6 | ACOX3 or ACOX1 | 11356170
MAR01222 | 6(S)-hydroxy-tetradeca-(2E,4E,8Z)-trienoate + H+ + NADPH <-> 6(S)-hydroxy-tetradeca-(2E,8Z)-dienoate + NADP+ | mitochondria | 1.3.1.34 | DECR1 or DECR2 | 11356170
MAR01224 | 6(S)-hydroxy-tetradeca-(2E,8Z)-dienoate + H2O -> 3(S),6(S)-dihydroxy-tetradec-(8Z)-enoate | mitochondria | 4.2.1.17 | HADHA and EHHADH and ECHS1 | 11356170
MAR01225 | 3(S),6(S)-dihydroxy-tetradec-(8Z)-enoate + NAD+ -> 3-oxo-6(S)-hydroxy-tetradec-(8Z)-enoate + H+ + NADH | mitochondria | 1.1.1.35, 1.1.1.211 | HSD17B10 and HADHA and HADH | 11356170
MAR01226 | 3-oxo-6(S)-hydroxy-tetradec-(8Z)-enoate + CoA -> 4(S)-hydroxy-dodec-(6Z)-enoate + acetyl-CoA | mitochondria | 2.3.1.16, 1.1.1.211 | HADHA and HADHB and ACAA2 | 11356170
MAR01216 | 3-oxo-10(S)-hydroxy-octadeca-(6E,8E,12Z)-trienoate + CoA -> 8(S)-hydroxy-hexadeca-(4E,6E,10Z)-trienoate + acetyl-CoA | mitochondria | 2.3.1.16, 1.1.1.211 | HADHA and HADHB and ACAA2 | 11356170
MAR01217 | 8(S)-hydroxy-hexadeca-(4E,6E,10Z)-trienoate + O2 -> 8(S)-hydroxy-hexadeca-(2E,4E,6E,10Z)-tetraenoate + H2O2 | mitochondria | 1.3.3.6 | ACOX3 or ACOX1 | 11356170
MAR01218 | 8(S)-hydroxy-hexadeca-(2E,4E,6E,10Z)-tetraenoate + H+ + NADPH -> 8(S)-hydroxy-hexadeca-(2E,6E,10Z)-trienoate + NADP+ | mitochondria | 1.3.1.34 | DECR1 or DECR2 | 11356170
MAR01219 | 3(S),8(S)-dihydroxy-(6E,10Z)-hexadecadienoate <-> 8(S)-hydroxy-hexadeca-(2E,6E,10Z)-trienoate + H2O | mitochondria | 4.2.1.17 | HADHA and EHHADH and ECHS1 | 11356170
MAR01220 | 3(S),8(S)-dihydroxy-(6E,10Z)-hexadecadienoate + NAD+ <-> 3-oxo-8(S)-hydroxy-hexadeca-(6E,10Z)-dienoate + H+ + NADH | mitochondria | 1.1.1.35, 1.1.1.211 | HSD17B10 and HADHA and HADH | 11356170

Genes: HADHA, HADHB, ACAA2, ACOX3, ACOX1, DECR1, DECR2, EHHADH, ECHS1, HSD17B10, HADH